658085.0 (lanl/friendlyNets): Sulfur metabolism
Organism: Lachnospiraceae bacterium 5_1_57FAA
4 reactions and 4 genes.
The model file names no subsystems; reactions are grouped by the subsystem or pathway that their identifiers have in BiGG, VMH, KEGG or MetaCyc, so a group may be only a fragment of its pathway.

1. thiosulfate:cyanide sulfurtranserase, EC 2.8.1.1
   HCN + H2S2O3 <=> Thiocyanate + H+ + Sulfite  (cytosol)
   Genes: EGN39870.1

2. adenosine 3',5'-bisphosphate,sulfite:oxidized-thioredoxin oxidoreductase (3'-phosphoadenosine-5'-phosphosulfate -forming), EC 1.8.4.8
   3-phosphoadenylylsulfate + trdrd => Adenosine 3-5-bisphosphate + H+ + Sulfite + trdox  (cytosol)
   Genes: EGN39136.1 or EGN38418.1 or EGN30818.1

3. hydrogen-sulfide:flavocytochrome c oxidoreductase, EC 1.8.2.3
   2 Cytochrome c3+ + H2S => H+ + S + 2 Cytochrome c2+  (cytosol)

4. rxn40040_c0
   5 H2O + 8 Cytochrome c3+ + H2S2O3 => 2 Sulfate + 11 H+ + 8 Cytochrome c2+  (cytosol)